Starch and sucrose metabolism in Vibrio fluvialis
Subsystem of KBase model GCF_001558415.1, a genome-scale metabolic model of Vibrio fluvialis. It holds 9 reactions and 9 genes.
The model file names no subsystems; reactions are grouped by the subsystem or pathway that their identifiers have in BiGG, VMH, KEGG or MetaCyc, so a group may be only a fragment of its pathway.

1. maltose glucohydrolase (rxn00022_c0), EC 3.2.1.20
   H2O + Maltose -> 2 D-Glucose  (cytosol)
   Genes: AL536_RS02195

2. Amylomaltase (maltotetraose) (rxn08127_c0), EC 2.4.1.25, 2.4.1.8, 3.2.1.20
   Maltose + Maltotetraose <-> D-Glucose + Maltopentaose  (cytosol)
   Genes: AL536_RS07445

3. Amylomaltase (maltopentaose) (rxn08128_c0), EC 2.4.1.25, 2.4.1.8, 3.2.1.20
   Maltose + Maltopentaose <-> D-Glucose + Maltohexaose  (cytosol)
   Genes: AL536_RS07445

4. alpha,alpha-Trehalose-6-phosphate phosphoglucohydrolase (rxn00606_c0), EC 3.2.1.122, 3.2.1.93
   H2O + Trehalose 6-phosphate <-> D-Glucose + D-glucose-6-phosphate  (cytosol)
   Genes: AL536_RS16515

5. Amylomaltase (maltotriose) (rxn08126_c0), EC 2.4.1.25, 2.4.1.8, 3.2.1.20
   Maltose + Amylotriose <-> D-Glucose + Maltotetraose  (cytosol)
   Genes: AL536_RS07445

6. ATP:alpha-D-glucose-1-phosphate adenylyltransferase (rxn00695_c0), EC 2.7.7.27
   ATP + Glucose-1-phosphate <-> PPi + ADPglucose  (cytosol)
   Genes: AL536_RS05730 and AL536_RS12095 and AL536_RS02910

7. cellobiose glucohydrolase (rxn00020_c0), EC 3.2.1.21
   H2O + CELB -> 2 beta-D-Glucose  (cytosol)
   Genes: AL536_RS05080 and AL536_RS04055

8. beta-D-Glucose 1-phosphate 1,6-phosphomutase (rxn01967_c0), EC 5.4.2.6
   beta-D-Glucose 1-phosphate <-> beta-D-Glucose 6-phosphate  (cytosol)
   Genes: AL536_RS04475

9. cellobiose glucohydrolase (rxn00222_c0), EC 3.2.1.21, 3.2.1.74
   H2O + CELB -> 2 D-Glucose  (cytosol)
   Genes: AL536_RS05080 and AL536_RS04055